Ascorbate and aldarate metabolism in Faecalibacterium prausnitzii 9 (metagenomic species pangenome msp_0457)
Subsystem of Gut microbiome atlas model msp_0457, a genome-scale metabolic model of Faecalibacterium prausnitzii 9 (metagenomic species pangenome msp_0457). It holds 6 reactions.
The model file names no subsystems; reactions are grouped by the subsystem or pathway that their identifiers have in BiGG, VMH, KEGG or MetaCyc, so a group may be only a fragment of its pathway.

reaction | equation | compartment | EC | gene rule | PMID
L-Gulono-1,4-lactone lactonohydrolase | H2O + L-Gulonolactone -> H+ + Gulonate | cytosol | 3.1.1.17, 3.1.1.25 | - | -
L-Dehydroascorbate lactonohydrolase | H2O + Dehydroascorbate -> H+ + 2,3-Dioxo-L-gulonate | cytosol | 3.1.1.17 | - | -
D-galactarate hydro-lyase | D-Mucic acid -> H2O + 5-Dehydro-4-deoxy-D-glucarate | cytosol | 4.2.1.42 | - | -
rxn07486 | L-Ascorbate + H+ + Protein N-pros-phosphohistidine -> Protein histidine + L-Ascorbate 6-phosphate | cytosol | 2.7.1.69 | - | -
rxn07489 | H2O + L-Galactose 1-phosphate -> Phosphate + H+ + L-Galactose | cytosol | 3.1.3.- | - | -
rxn07490 | NAD + L-Galactose <-> NADH + H+ + L-Galactono-1,4-lactone | cytosol | 1.1.1.122 | - | -